Cardiolipin Biosynthesis CL(i-15:0/a-17:0/19:0/20:0) (SMP0368923)

Organism: Homo sapiens
Category: Metabolite Pathway / Metabolic

Description
Cardiolipin (CL) is an important component of the inner mitochondrial membrane where it constitutes about 20% of the total lipid composition. It is essential for the optimal function of numerous enzymes that are involved in mitochondrial energy metabolism (Wikipedia). Cardiolipin biosynthesis occurs mainly in the mitochondria, but there also exists an alternative synthesis route for CDP-diacylglycerol that takes place in the endoplasmic reticulum. This second route may supplement this pathway. All membrane-localized enzymes are coloured dark green in the image. First, dihydroxyacetone phosphate (or glycerone phosphate) from glycolysis is used by the cytosolic enzyme glycerol-3-phosphate dehydrogenase [NAD(+)] to synthesize sn-glycerol 3-phosphate. Second, the mitochondrial outer membrane enzyme glycerol-3-phosphate acyltransferase esterifies an acyl-group to the sn-1 position of sn-glycerol 3-phosphate to form 1-acyl-sn-glycerol 3-phosphate (lysophosphatidic acid or LPA). Third, the enzyme 1-acyl-sn-glycerol-3-phosphate acyltransferase converts LPA into phosphatidic acid (PA or 1,2-diacyl-sn-glycerol 3-phosphate) by esterifying an acyl-group to the sn-2 position of the glycerol backbone. PA is then transferred to the inner mitochondrial membrane to continue cardiolipin synthesis. Fourth, magnesium-dependent phosphatidate cytidylyltransferase catalyzes the conversion of PA into CDP-diacylglycerol. Fifth, CDP-diacylglycerol--glycerol-3-phosphate 3-phosphatidyltransferase synthesizes phosphatidylglycerophosphate (PGP). Sixth, phosphatidylglycerophosphatase and protein-tyrosine phosphatase dephosphorylates PGP to form phosphatidylglycerol (PG). Last, cardiolipin synthase catalyzes the synthesis of cardiolipin by transferring a phosphatidyl group from a second CDP-diacylglycerol to PG. It requires a divalent metal cation cofactor.

Reactions among these elements
1. Dihydroxyacetone phosphate + NADH => Glycerol 3-phosphate + NAD; catalysed by Glycerol-3-phosphate dehydrogenase [NAD(+)], cytoplasmic (GPD1)
2. Isopentadecanoyl-CoA + Glycerol 3-phosphate => Coenzyme A + LysoPA(i-15:0/0:0); catalysed by Glycerol-3-phosphate acyltransferase

Proteins
Glycerol-3-phosphate dehydrogenase [NAD(+)], cytoplasmic (GPD1, P21695); 1-Acyl-sn-glycerol-3-phosphate acyltransferase epsilon (AGPAT5, Q9NUQ2); Phosphatidate cytidylyltransferase 2 (CDS2, O95674); CDP-diacylglycerol--glycerol-3-phosphate 3-phosphatidyltransferase, mitochondrial (PGS1, Q32NB8); Phosphatidylglycerophosphatase and protein-tyrosine phosphatase 1 (PTPMT1, Q8WUK0); Cardiolipin synthase (CRLS1, Q9UJA2); Glycerol-3-phosphate acyltransferase

Genes in the diagram
GPAM

Metabolites
Anteisoheptadecanoyl-CoA; CDP-DG(i-15:0/a-17:0); Coenzyme A; Cytidine monophosphate; Cytidine triphosphate; Dihydroxyacetone phosphate; Glycerol 3-phosphate; Hydrogen Ion; Isopentadecanoyl-CoA; LysoPA(i-15:0/0:0); NAD; NADH; PG(16:0/16:0); Phosphate; Pyrophosphate; Water

References
PMID 16678169, PMID 21173190, PMID 22409430, PMID 18238778, PMID 16460752, PMID 24549054, PMID 7772607, PMID 14702039, PMID 17974005